One subsystem of KBase model GCF_000754275.1, a genome-scale metabolic model of Pasteurella multocida: 6 reactions and 11 genes.
The model file names no subsystems; reactions are grouped by the subsystem or pathway that their identifiers have in BiGG, VMH, KEGG or MetaCyc, so a group may be only a fragment of its pathway.

1. hydroxypyruvate aldose-ketose-isomerase, EC 5.3.1.22
   Hydroxypyruvate ⇌ Tartronate semialdehyde  (cytosol)
   Genes: DR93_RS00955

2. hydrogen-peroxide:hydrogen-peroxide oxidoreductase, EC 1.11.1.21, 1.11.1.6
   2 H2O2 → 2 H2O + O2  (cytosol)
   Genes: DR93_RS10040

3. 4-hydroxy-2-oxoglutarate glyoxylate-lyase (pyruvate-forming), EC 4.1.3.16, 4.1.3.42
   4-Hydroxy-2-oxoglutarate ⇌ Pyruvate + Glyoxalate  (cytosol)
   Genes: DR93_RS05060 and DR93_RS01030

4. 10-Formyltetrahydrofolate amidohydrolase, EC 3.5.1.10
   H2O + 10-Formyltetrahydrofolate → Formate + H+ + Tetrahydrofolate  (cytosol)
   Genes: DR93_RS08415

5. Formate:NAD+ oxidoreductase, EC 1.17.1.9, 1.2.1.2
   NAD + Formate → NADH + CO2  (cytosol)
   Genes: (DR93_RS05800 and DR93_RS05805) or DR93_RS05795 or DR93_RS05810

6. 2-Phosphoglycolate phosphohydrolase, EC 3.1.3.18
   H2O + 2-Phosphoglycolate → Phosphate + Glycolate  (cytosol)
   Genes: DR93_RS02305 and DR93_RS10470

Subsystem: Glyoxylate and dicarboxylate metabolism